Path2Models BMID000000141077: Lysine biosynthesis
Organism: Helicobacter bizzozeronii (strain CIII-1)
12 reactions and 10 genes.
The model assigns no subsystems; reactions are grouped by the KEGG pathway of their KEGG reaction, so a group may be only a fragment of its pathway. Arrows are two-way because the pipeline did not curate directions.

- ATP + L-aspartate(1-) <-> 4-phosphonato-L-aspartic acid(2-) + ADP in the intracellular. ATP:L-aspartate 4-phosphotransferase (EC 2.7.2.4), encoded by HBZC1_13840.
- H(+) + 4-phosphonato-L-aspartic acid(2-) + NADPH <-> L-aspartate 4-semialdehyde + NADP(+) + phosphate in the intracellular. L-Aspartate-4-semialdehyde:NADP+ oxidoreductase (phosphorylating) (EC 1.2.1.11), encoded by HBZC1_06940.
- H(+) + NADH(2-) + L-aspartate 4-semialdehyde <-> L-homoserine zwitterion + NAD(+) in the intracellular. L-Homoserine:NAD+ oxidoreductase (EC 1.1.1.3), encoded by HBZC1_16340.
- H(+) + L-aspartate 4-semialdehyde + NADPH <-> L-homoserine zwitterion + NADP(+) in the intracellular. L-homoserine:NADP+ oxidoreductase (EC 1.1.1.3), encoded by HBZC1_16340.
- H(+) + NADPH + (S)-2,3-dihydrodipicolinate <-> (S)-2,3,4,5-tetrahydrodipicolinate(2-) + NADP(+) in the intracellular. 2,3,4,5-Tetrahydrodipicolinate:NADP+ oxidoreductase (EC 1.3.1.26), encoded by HBZC1_16300.
- H(+) + NADH(2-) + (S)-2,3-dihydrodipicolinate <-> (S)-2,3,4,5-tetrahydrodipicolinate(2-) + NAD(+) in the intracellular. 2,3,4,5-Tetrahydrodipicolinate:NAD+ oxidoreductase (EC 1.3.1.26), encoded by HBZC1_16300.
- H2O + (S)-2,3,4,5-tetrahydrodipicolinate(2-) + succinyl-CoA(5-) <-> CoA + L-2-succinylamino-6-oxoheptanedioate(3-) in the intracellular. Succinyl-CoA:2,3,4,5-tetrahydropyridine-2,6-dicarboxylate N-succinyltransferase (EC 2.3.1.117), encoded by HBZC1_09710.
- pyruvate + L-aspartate 4-semialdehyde <-> H(+) + H2O + (4S)-4-hydroxy-2,3,4,5-tetrahydro-(2S)-dipicolinate in the intracellular. L-aspartate-4-semialdehyde hydro-lyase [adding pyruvate and cyclizing; (2S,4S)-4-hydroxy-2,3,4,5-tetrahydrodipicolinate-forming] (EC 4.3.3.-, 4.3.3.7), encoded by HBZC1_04440.
- H(+) + UDP-N-acetylmuramoyl-L-alanyl-D-glutamyl-6-carboxy-L-lysyl-D-alanyl-D-alanine + ADP + phosphate <-> UDP-N-acetylmuramoyl-L-alanyl-D-gamma-glutamyl-meso-2,6-diaminoheptanedioate(4-) + ATP + D-alanyl-D-alanine in the intracellular. UDP-N-acetylmuramoyl-L-alanyl-D-glutamyl-meso-2,6-diaminoheptanedioate:D-alanyl-D-alanine ligase(ADP-forming) (EC 6.3.2.10, 6.3.2.15), encoded by HBZC1_03430.
- H(+) + UDP-N-acetylmuramoyl-L-alanyl-D-gamma-glutamyl-meso-2,6-diaminoheptanedioate(4-) + ADP + phosphate <-> ATP + meso-2,6-diaminopimelic acid dizwitterion + UDP-N-acetylmuramoyl-L-alanyl-D-glutamate(4-) in the intracellular. UDP-N-acetylmuramoyl-L-alanyl-D-glutamate:(L)-meso-2,6-diaminoheptanedioate gamma-ligase (ADP-forming) (EC 6.3.2.13), encoded by HBZC1_07650.
- (2S,6S)-2,6-diaminopimelic acid dizwitterion <-> meso-2,6-diaminopimelic acid dizwitterion in the intracellular. LL-2,6-Diaminoheptanedioate 2-epimerase (EC 5.1.1.7), encoded by HBZC1_02860.
- succinate(2-) + (2S,6S)-2,6-diaminopimelic acid dizwitterion <-> N-(3-carboxylatopropionyl)-LL-2,6-diaminopimelate(2-) + H2O in the intracellular. N-Succinyl-LL-2,6-diaminoheptanedioate amidohydrolase (EC 3.5.1.18), encoded by HBZC1_10830.

Genes: HBZC1_13840, HBZC1_06940, HBZC1_16340, HBZC1_03430, HBZC1_04440, HBZC1_16300, HBZC1_09710, HBZC1_10830, HBZC1_02860, HBZC1_07650